A KEGG organism pathway
Organism: Prochlorococcus marinus subsp. marinus CCMP1375 (Prokaryotes > Bacteria > Cyanobacteriota > Prochlorococcus)
Projected from a reference pathway through KEGG orthologs, so not all of it need apply to this organism.

[Reactions]
- Enzyme N6-(dihydrolipoyl)lysine => Enzyme N6-(lipoyl)lysine. Enzyme N6-(dihydrolipoyl)lysine + NAD+ <=> Enzyme N6-(lipoyl)lysine + NADH + H+ (R07618, EC 1.8.1.4). Catalysed by dihydrolipoyl dehydrogenase: lpd (Pro_1372).
- 4-Trimethylammoniobutanal => 4-Trimethylammoniobutanoate. 4-Trimethylammoniobutanal + NAD+ + H2O <=> 4-Trimethylammoniobutanoate + NADH + H+ (R03283, EC 1.2.1.3). Catalysed by aldehyde dehydrogenase (NAD+): Pro_0374.

The pathway described above: Lysine degradation - Prochlorococcus marinus subsp. marinus CCMP1375
KEGG pathway pma00310
Class: Metabolism > Amino acid metabolism
